EMBL GEMs Coprobacter fastidiosus NSB1: Xylan Metabolism
Organism: Coprobacter fastidiosus NSB1
4 reactions and 1 gene.
The model file names no subsystems; reactions are grouped by the subsystem or pathway that their identifiers have in BiGG, VMH, KEGG or MetaCyc, so a group may be only a fragment of its pathway.

1. Alpha-glucuronidase, de-branching xylan
   H2O + Xylan (4 backbone units, 1 glcur side chain) <-> D-Glucuronate + Xylotetraose  (cytosol)

2. Exo-xylosidase
   3 H2O + Xylotetraose <-> 4 D-Xylose  (cytosol)
   Genes: WP_022390868.1

3. Exo-xylosidase
   2 H2O + Xylotriose <-> 3 D-Xylose  (cytosol)
   Genes: WP_022390868.1

4. Exo-xylosidase
   H2O + Xylobiose <-> 2 D-Xylose  (cytosol)
   Genes: WP_022390868.1